MGYG000311580.gff (ParkinsonLab/ChickenGIT_modeling): NAD de novo biosynthesis III
Organism: an organism or community that the file does not name
6 reactions and 3 genes.

1. ATP:nicotinamide-nucleotide adenylyltransferase (rxn00105_c0), EC 2.7.7.18
   ATP + Nicotinamide ribonucleotide ⇌ PPi + NAD  (cytosol)

2. glycerone phosphate:iminosuccinate alkyltransferase (cyclizing) (rxn02988_c0), EC 2.5.1.72
   Iminoaspartate + Glycerone-phosphate → 2 H2O + Phosphate + Quinolinate  (cytosol)
   Genes: MGYG000311580_1_153317_152436

3. Nicotinate-nucleotide:pyrophosphate phosphoribosyltransferase (carboxylating) (rxn02402_c0), EC 2.4.2.19
   H+ + PRPP + Quinolinate → CO2 + PPi + Nicotinate ribonucleotide  (cytosol)
   Genes: MGYG000311580_4_98463_99257

4. ATP:nicotinamide-nucleotide adenylyltransferase (rxn02155_c0), EC 2.7.7.18
   ATP + Nicotinate ribonucleotide ⇌ PPi + Deamido-NAD  (cytosol)

5. deamido-NAD+:ammonia ligase (AMP-forming) (rxn00138_c0), EC 6.3.5.1
   ATP + NH3 + Deamido-NAD → 2 H+ + AMP + PPi + NAD  (cytosol)
   Genes: MGYG000311580_5_49651_47750

6. Deamido-NAD+:L-glutamine amido-ligase (AMP-forming) (rxn00190_c0), EC 6.3.5.1
   H2O + ATP + L-Glutamine + Deamido-NAD → 2 H+ + L-Glutamate + AMP + PPi + NAD  (cytosol)
   Genes: MGYG000311580_5_49651_47750

Genes: MGYG000311580_5_49651_47750, MGYG000311580_4_98463_99257, MGYG000311580_1_153317_152436